Cardiolipin Biosynthesis CL(20:5(5Z,8Z,11Z,14Z,17Z)/22:6(4Z,7Z,10Z,13Z,16Z,19Z)/18:0/18:1(9Z)) (SMP0287374)

Organism: Homo sapiens
Category: Metabolite Pathway / Metabolic

Summary:
Cardiolipin (CL) is an important component of the inner mitochondrial membrane where it constitutes about 20% of the total lipid composition. It is essential for the optimal function of numerous enzymes that are involved in mitochondrial energy metabolism (Wikipedia). Cardiolipin biosynthesis occurs mainly in the mitochondria, but there also exists an alternative synthesis route for CDP-diacylglycerol that takes place in the endoplasmic reticulum. This second route may supplement this pathway. All membrane-localized enzymes are coloured dark green in the image. First, dihydroxyacetone phosphate (or glycerone phosphate) from glycolysis is used by the cytosolic enzyme glycerol-3-phosphate dehydrogenase [NAD(+)] to synthesize sn-glycerol 3-phosphate. Second, the mitochondrial outer membrane enzyme glycerol-3-phosphate acyltransferase esterifies an acyl-group to the sn-1 position of sn-glycerol 3-phosphate to form 1-acyl-sn-glycerol 3-phosphate (lysophosphatidic acid or LPA). Third, the enzyme 1-acyl-sn-glycerol-3-phosphate acyltransferase converts LPA into phosphatidic acid (PA or 1,2-diacyl-sn-glycerol 3-phosphate) by esterifying an acyl-group to the sn-2 position of the glycerol backbone. PA is then transferred to the inner mitochondrial membrane to continue cardiolipin synthesis. Fourth, magnesium-dependent phosphatidate cytidylyltransferase catalyzes the conversion of PA into CDP-diacylglycerol. Fifth, CDP-diacylglycerol--glycerol-3-phosphate 3-phosphatidyltransferase synthesizes phosphatidylglycerophosphate (PGP). Sixth, phosphatidylglycerophosphatase and protein-tyrosine phosphatase dephosphorylates PGP to form phosphatidylglycerol (PG). Last, cardiolipin synthase catalyzes the synthesis of cardiolipin by transferring a phosphatidyl group from a second CDP-diacylglycerol to PG. It requires a divalent metal cation cofactor.

Reactions among these elements:
1. Dihydroxyacetone phosphate + NADH => Glycerol 3-phosphate + NAD; catalyst: Glycerol-3-phosphate dehydrogenase [NAD(+)], cytoplasmic (GPD1)
2. Eicosapentaenoyl-CoA + Glycerol 3-phosphate => Coenzyme A + LysoPA(20:5(5Z,8Z,11Z,14Z,17Z)/0:0); catalyst: Glycerol-3-phosphate acyltransferase (GPAM)
3. LysoPA(20:5(5Z,8Z,11Z,14Z,17Z)/0:0) + Docosahexaenoyl-CoA => Coenzyme A + PA(20:5(5Z,8Z,11Z,14Z,17Z)/22:6(4Z,7Z,10Z,13Z,16Z,19Z)); catalyst: 1-Acyl-sn-glycerol-3-phosphate acyltransferase epsilon

Proteins:
Glycerol-3-phosphate dehydrogenase [NAD(+)], cytoplasmic (GPD1, P21695); 1-Acyl-sn-glycerol-3-phosphate acyltransferase epsilon (AGPAT5, Q9NUQ2); Phosphatidate cytidylyltransferase 2 (CDS2, O95674); CDP-diacylglycerol--glycerol-3-phosphate 3-phosphatidyltransferase, mitochondrial (PGS1, Q32NB8); Phosphatidylglycerophosphatase and protein-tyrosine phosphatase 1 (PTPMT1, Q8WUK0); Cardiolipin synthase (CRLS1, Q9UJA2); Glycerol-3-phosphate acyltransferase

Genes in the diagram:
GPAM

Metabolites:
CDP-DG(18:0/18:1(9Z)); Coenzyme A; Cytidine monophosphate; Cytidine triphosphate; Dihydroxyacetone phosphate; Docosahexaenoyl-CoA; Eicosapentaenoyl-CoA; Glycerol 3-phosphate; Hydrogen Ion; LysoPA(20:5(5Z,8Z,11Z,14Z,17Z)/0:0); NAD; NADH; PA(20:5(5Z,8Z,11Z,14Z,17Z)/22:6(4Z,7Z,10Z,13Z,16Z,19Z)); PG(16:0/16:0); Phosphate; Pyrophosphate; Water

References:
PMID 16678169, PMID 21173190, PMID 22409430, PMID 18238778, PMID 24549054, PMID 7772607, PMID 14702039, PMID 17974005